Thiamine metabolism in Bacteroides uniformis dnLKV2
Subsystem of AGORA2 Bacteroides uniformis dnLKV2, a genome-scale metabolic model of Bacteroides uniformis dnLKV2, version 2.01. It holds 12 reactions and 20 genes.

1. 4-amino-5-hydroxymethyl-2-methylpyrimidine synthetase (AHMMPS)
   5-amino-1-(5-phospho-D-ribosyl)imidazole + H2O → 4-Amino-5-hydroxymethyl-2-methylpyrimidine + glycolaldehyde + 0.5 O2 + phosphate  (cytosol)
   Genes: C801_RS13695

2. hydroxymethylpyrimidine kinase (ATP) (HMPK1), EC 2.7.1.49
   4-Amino-5-hydroxymethyl-2-methylpyrimidine + ATP → 4-Amino-2-methyl-5-phosphomethylpyrimidine + ADP + H+  (cytosol)
   Genes: C801_RS13675

3. phosphomethylpyrimidine kinase (PMPK), EC 2.7.4.7
   4-Amino-2-methyl-5-phosphomethylpyrimidine + ATP → 2-Methyl-4-amino-5-hydroxymethylpyrimidine diphosphate + ADP  (cytosol)
   Genes: 1235787.3.2866_18.peg

4. thiamine-phosphate diphosphorylase (TMPPP), EC 2.5.1.3
   2-Methyl-4-amino-5-hydroxymethylpyrimidine diphosphate + 4-Methyl-5-(2-phosphoethyl)-thiazole + H+ → Diphosphate + Thiamin monophosphate  (cytosol)
   Genes: C801_RS13705

5. thiamine-phosphate kinase (TMPK), EC 2.7.4.16
   ATP + Thiamin monophosphate → ADP + Thiamine diphosphate  (cytosol)
   Genes: C801_RS05550

6. Thiamine-phosphate diphosphorylase (TMPPP_1)
   2-Methyl-4-amino-5-hydroxymethylpyrimidine diphosphate + 4-Methyl-5-[2-(phosphonooxy)ethyl]-1,3-thiazole-2-carboxylate + 2 H+ ⇌ CO2 + Diphosphate + Thiamin monophosphate  (cytosol)
   Genes: 1235787.3.1199_5.peg or 1235787.3.2867_5.peg or 1235787.3.2872_5.peg

7. 4-amino-2-methyl-5-phosphomethylpyrimidine synthetase (AMPMS2)
   5-amino-1-(5-phospho-D-ribosyl)imidazole + H2O + NAD+ → 4-Amino-2-methyl-5-phosphomethylpyrimidine + 2 Formate + 3 H+ + NADH  (cytosol)

8. 4-amino-2-methyl-5-phosphomethylpyrimidine synthetase (AMPMS3)
   5-amino-1-(5-phospho-D-ribosyl)imidazole + S-Adenosyl-L-methionine → 4-Amino-2-methyl-5-phosphomethylpyrimidine + carbon monoxide + 5-Deoxyadenosine + Formate + 2 H+ + L-methionine  (cytosol)
   Genes: 1235787.3.2870_16.peg

9. Thiazole synthase (DXYTST)
   1-deoxy-D-xylulose 5-phosphate + Iminoglycine + Thiocarboxy-[ThiS protein] ⇌ 2-[(2R,5Z)-2-Carboxy-4-methylthiazol-5(2H)-ylidene]ethyl phosphate + 2 H2O + H+ + [ThiS protein]  (cytosol)
   Genes: 1235787.3.2871.peg

10. thiazole phosphate synthesis (THZPSN)
   ATP + L-cysteine + 1-deoxy-D-xylulose 5-phosphate + L-tyrosine → 4-Hydroxy-benzyl alcohol + 4-Methyl-5-(2-phosphoethyl)-thiazole + L-alanine + AMP + CO2 + H2O + H+ + Diphosphate  (cytosol)
   Genes: C801_RS13685 and unknown genes and C801_RS13710 and unknown gene and C801_RS13700

11. Thiamin Pyrophosphokinase (Ec 2.7.6.2) (TMDPK)
   ATP + Thiamin → AMP + H+ + Thiamine diphosphate  (cytosol)
   Genes: C801_RS17245

12. thiaminase (TMN), EC 3.5.99.2
   H2O + Thiamin → 4-Amino-5-hydroxymethyl-2-methylpyrimidine + 4-Methyl-5-(2-hydroxyethyl)-thiazole + H+  (cytosol)
   Genes: WP_016272971.1 or C801_RS11250 or C801_RS16315 or C801_RS07815 or WP_005835260.1 or WP_005826674.1

Genes: C801_RS13695, 1235787.3.2870_16.peg, 1235787.3.2871.peg, C801_RS13675, 1235787.3.2866_18.peg, C801_RS13685, C801_RS13710, C801_RS13700, C801_RS17245, WP_016272971.1, C801_RS11250, C801_RS16315, C801_RS07815, WP_005835260.1, WP_005826674.1, C801_RS05550, C801_RS13705, 1235787.3.1199_5.peg, 1235787.3.2867_5.peg, 1235787.3.2872_5.peg